Path2Models BMID000000142285: Ascorbate and aldarate metabolism
Organism: Sinorhizobium fredii USDA 257
7 reactions and 9 genes.
The model assigns no subsystems; reactions are grouped by the KEGG pathway of their KEGG reaction, so a group may be only a fragment of its pathway. Arrows are two-way because the pipeline did not curate directions.

- H(+) + 3-dehydro-L-gulonate 6-phosphate + ADP <=> ATP + 3-dehydro-L-gulonate in the intracellular. ATP:3-dehydro-L-gulonate 6-phosphotransferase (EC 2.7.1.53), encoded by USDA257_c56450.
- H(+) + 5-dehydro-4-deoxy-D-glucarate(2-) <=> CO(2) + H2O + 2,5-dioxopentanoate in the intracellular. 5-Dehydro-4-deoxy-D-glucarate hydro-lyase (decarboxylating) (EC 4.2.1.41), encoded by USDA257_c26580.
- H2O + NADP(+) + 2,5-dioxopentanoate <=> 2 H(+) + 2-oxoglutarate + NADPH in the intracellular. 2,5-dioxopentanoate:NADP+ 5-oxidoreductase (EC 1.2.1.-, 1.2.1.26, 1.2.1.3), encoded by USDA257_c29990 or USDA257_c47700 or USDA257_c58040.
- H2O + L-gulono-1,4-lactone <=> H(+) + L-gulonate in the intracellular. L-Gulono-1,4-lactone lactonohydrolase (EC 3.1.1.17, 3.1.1.25), encoded by USDA257_c24740 or USDA257_c25090.
- H2O + UDP-D-glucose(2-) + 2 NAD(+) <=> 3 H(+) + 2 NADH(2-) + UDP-alpha-D-glucuronate(3-) in the intracellular. UDP-glucose:NAD+ 6-oxidoreductase (EC 1.1.1.22), encoded by USDA257_c08070.
- H(+) + NADH(2-) + L-galactono-1,4-lactone <=> L-galactopyranose + NAD(+) in the intracellular. L-galactose:NAD+ 1-oxidoreductase (EC 1.1.1.122, 1.1.1.316), encoded by USDA257_c58770.
- 3 H(+) + NADH(2-) + D-glucarate <=> D-glucurono-6,3-lactone + 2 H2O + NAD(+) in the intracellular. D-Glucuronolactone:NAD+ oxidoreductase (EC 1.2.1.3), encoded by USDA257_c29990 or USDA257_c47700 or USDA257_c58040.

Genes: USDA257_c56450, USDA257_c08070, USDA257_c29990, USDA257_c47700, USDA257_c58040, USDA257_c58770, USDA257_c26580, USDA257_c24740, USDA257_c25090